One subsystem of GCA_003086375-draft (mjrimon/Sulfolobus-panGEM), a genome-scale metabolic model of an organism or community that the file does not name: 7 reactions and 7 genes.

1. 3-oxopropanoate:NADP+ oxidoreductase (CoA-malonylating), EC 1.2.1.75
   NADP + CoA + 3-Oxopropanoate <=> H+ + NADPH + Malonyl-CoA  (cytosol)
   Genes: PVU69227.1

2. Acetyl-CoA carbon-dioxide ligase, EC 2.1.3.15
   Acetyl-CoA + carboxybiotin => Malonyl-CoA + BIOT  (cytosol)
   Genes: PVU70859.1 and PVU70860.1 and PVU70878.1

3. 3-hydroxypropionate:CoA ligase (AMP-forming), EC 6.2.1.36
   ATP + CoA + Hydracrylic acid => AMP + PPi + 3-Hydroxypropanoyl-CoA  (cytosol)
   Genes: PVU70604.1

4. 3-Hydroxypropionyl-CoA hydro-lyase, EC 4.2.1.17
   3-Hydroxypropanoyl-CoA <=> H2O + Acrylyl-CoA  (cytosol)
   Genes: PVU70008.1

5. propanoyl-CoA:NADP+ 2-oxidoreductase, EC 1.3.1.84
   NADPH + Acrylyl-CoA => NADP + Propionyl-CoA  (cytosol)
   Genes: PVU71169.1

6. biotin-carboxyl-carrier-protein:carbon-dioxide ligase (ADP-forming), EC 6.3.4.14
   ATP + H2CO3 + Holo-[carboxylase] => H+ + ADP + Phosphate + Carboxybiotin-carboxyl-carrier protein  (cytosol)
   Genes: PVU70859.1 and PVU70860.1 and PVU70878.1

7. Acetyl-CoA:carbon-dioxide ligase (ADP-forming), EC 2.1.3.15
   Acetyl-CoA + Carboxybiotin-carboxyl-carrier protein => Malonyl-CoA + Holo-[carboxylase]  (cytosol)
   Genes: PVU70859.1 and PVU70860.1 and PVU70878.1

Genes: PVU69227.1, PVU71169.1, PVU70008.1, PVU70859.1, PVU70860.1, PVU70878.1, PVU70604.1

Subsystem: glyoxylate assimilation